C_acetobutylicum (DriesClose/Validation-PaRMMoSaHN): 4-aminobutanoate degradation III
Organism: an organism or community that the file does not name
4 reactions and 4 genes.

- H2O + NAD + 4-Oxobutanoate → 2 H+ + NADH + Succinate in the cytosol. Succinate-semialdehyde:NAD+ oxidoreductase (EC 1.2.1.24), encoded by BCPNCO_18690. KEGG R00713; MetaNetX MNXR104540.
- H2O + NADP + 4-Oxobutanoate → 2 H+ + NADPH + Succinate in the cytosol. Succinate-semialdehyde:NADP+ oxidoreductase (EC 1.2.1.79), encoded by BCPNCO_18690. KEGG R00714; MetaNetX MNXR104541.
- 2-Oxoglutarate + beta-Alanine ⇌ L-Glutamate + 3-Oxopropanoate in the cytosol. beta-alanine:2-oxoglutarate aminotransferase (EC 2.6.1.120), encoded by BCPNCO_02075 or BCPNCO_07120 or BCPNCO_07445. KEGG R00908; MetaNetX MNXR95862.
- H+ + NADPH + 4-Oxobutanoate → NADP + 4-Hydroxybutanoate in the cytosol. 4-hydroxybutanoate:NADP+ oxidoreductase (EC 1.2.1.16), encoded by BCPNCO_18690.